Ubiquinone and other terpenoid-quinone biosynthesis - Sulfitobacter sp. OXR-159
KEGG pathway sulq00130
Organism: Sulfitobacter sp. OXR-159 (Prokaryotes > Bacteria > Alphaproteobacteria > Sulfitobacter)
The steps and any description are KEGG's general ones. This genome's genes are matched to them by orthology.
Only part of this genome's gene assignments is listed here.
Class: Metabolism > Metabolism of cofactors and vitamins

Reactions:
- 2-Polyprenyl-6-hydroxyphenol => 2-Polyprenyl-6-methoxyphenol. 2-Polyprenyl-6-hydroxyphenol + S-Adenosyl-L-methionine <=> 2-Polyprenyl-6-methoxyphenol + S-Adenosyl-L-homocysteine (R08769, EC 2.1.1.222). Catalysed by 2-polyprenyl-6-hydroxyphenyl methylase / 3-demethylubiquinone-9 3-methyltransferase: ubiG (T8A63_00185).
- 3-Demethylubiquinol => Ubiquinol. S-Adenosyl-L-methionine + 3-Demethylubiquinol <=> S-Adenosyl-L-homocysteine + Ubiquinol (R12657, EC 2.1.1.64). Catalysed by 2-polyprenyl-6-hydroxyphenyl methylase / 3-demethylubiquinone-9 3-methyltransferase: ubiG.
